Pseudomonas putida KT2440 (brsynth/rptools), a genome-scale metabolic model of Pseudomonas putida KT2440: subsystems with one or two reactions (part 1 of 3)

metacyc:hydroxymethylpyrimidine salvage
- ATP + 4-amino-5-hydroxymethyl-2-methylpyrimidine => H(+) + ADP + 4-amino-2-methyl-5-(phosphooxymethyl)pyrimidine in the cytoplasm. R10A77C5A (EC 2.7.1.49), encoded by Q88DP2_PSEPK.
- ATP + 4-amino-2-methyl-5-(phosphooxymethyl)pyrimidine => 4-amino-2-methyl-5-(diphosphonooxymethyl)pyrimidine + ADP in the cytoplasm. R81D753DC (EC 2.7.4.7), encoded by Q88DP2_PSEPK.

metacyc:thiamine formation from pyrithiamine and oxythiamine (yeast)
- ATP + 4-amino-5-hydroxymethyl-2-methylpyrimidine => H(+) + ADP + 4-amino-2-methyl-5-(phosphooxymethyl)pyrimidine in the cytoplasm. R10A77C5A (EC 2.7.1.49), encoded by Q88DP2_PSEPK.
- ATP + 4-amino-2-methyl-5-(phosphooxymethyl)pyrimidine => 4-amino-2-methyl-5-(diphosphonooxymethyl)pyrimidine + ADP in the cytoplasm. R81D753DC (EC 2.7.4.7), encoded by Q88DP2_PSEPK.

metacyc:thiamine salvage IV (yeast)
- ATP + 4-amino-5-hydroxymethyl-2-methylpyrimidine => H(+) + ADP + 4-amino-2-methyl-5-(phosphooxymethyl)pyrimidine in the cytoplasm. R10A77C5A (EC 2.7.1.49), encoded by Q88DP2_PSEPK.
- ATP + 4-amino-2-methyl-5-(phosphooxymethyl)pyrimidine => 4-amino-2-methyl-5-(diphosphonooxymethyl)pyrimidine + ADP in the cytoplasm. R81D753DC (EC 2.7.4.7), encoded by Q88DP2_PSEPK.

metacyc:L-phenylalanine biosynthesis III (cytosolic, plants)
- 3-(4-hydroxyphenyl)pyruvate + O2 => CO2 + homogentisate in the cytoplasm. R13BF81AA (EC 1.13.11.27), encoded by Q88HC7_PSEPK.

metacyc:plastoquinol-9 biosynthesis I
- 3-(4-hydroxyphenyl)pyruvate + O2 => CO2 + homogentisate in the cytoplasm. R13BF81AA (EC 1.13.11.27), encoded by Q88HC7_PSEPK.

metacyc:vitamin E biosynthesis (tocopherols)
- 3-(4-hydroxyphenyl)pyruvate + O2 => CO2 + homogentisate in the cytoplasm. R13BF81AA (EC 1.13.11.27), encoded by Q88HC7_PSEPK.

kegg:Benzoxazinoid biosynthesis
- indole + D-glyceraldehyde 3-phosphate <=> (1S,2R)-1-C-(indol-3-yl)glycerol 3-phosphate in the cytoplasm. R166F3A71 (EC 4.1.2.8, 4.2.1.20), encoded by TRPA_PSEPK.

metacyc:DIBOA-glucoside biosynthesis
- indole + D-glyceraldehyde 3-phosphate <=> (1S,2R)-1-C-(indol-3-yl)glycerol 3-phosphate in the cytoplasm. R166F3A71 (EC 4.1.2.8, 4.2.1.20), encoded by TRPA_PSEPK.

metacyc:TRYPSYN-RXN
- indole + D-glyceraldehyde 3-phosphate <=> (1S,2R)-1-C-(indol-3-yl)glycerol 3-phosphate in the cytoplasm. R166F3A71 (EC 4.1.2.8, 4.2.1.20), encoded by TRPA_PSEPK.
- indole + L-serine => H2O + L-tryptophan in the cytoplasm. RA28EF8C0 (EC 4.2.1.122, 4.2.1.20), encoded by TRPB_PSEPK.

metacyc:L-alanine biosynthesis I
- L-valine + 2-oxoglutarate <=> 3-methyl-2-oxobutanoate + L-glutamate in the cytoplasm. R16FBD0E6 (EC 2.6.1.42, 2.6.1.6), encoded by Q88H54_PSEPK.
- D-alanine <=> L-alanine in the cytoplasm. R20F27F8B (EC 5.1.1.1), encoded by Q88CB2_PSEPK.

metacyc:L-valine degradation II
- L-valine + 2-oxoglutarate <=> 3-methyl-2-oxobutanoate + L-glutamate in the cytoplasm. R16FBD0E6 (EC 2.6.1.42, 2.6.1.6), encoded by Q88H54_PSEPK.

metacyc:salicin biosynthesis
- benzyl alcohol + NAD(+) => H(+) + NADH + benzaldehyde in the cytoplasm. R18BEE766 (EC 1.1.1.1, 1.1.1.21, 1.1.1.90), encoded by pWW0_128.
- H2O + benzaldehyde + NAD(+) => 2 H(+) + NADH + benzoate in the cytoplasm. R1F6F6102 (EC 1.2.1.28, 1.2.1.29), encoded by pWW0_131.

metacyc:salicortin biosynthesis
- benzyl alcohol + NAD(+) => H(+) + NADH + benzaldehyde in the cytoplasm. R18BEE766 (EC 1.1.1.1, 1.1.1.21, 1.1.1.90), encoded by pWW0_128.
- H2O + benzaldehyde + NAD(+) => 2 H(+) + NADH + benzoate in the cytoplasm. R1F6F6102 (EC 1.2.1.28, 1.2.1.29), encoded by pWW0_131.

kegg:Biosynthesis of unsaturated fatty acids
- H(+) + R-3-Hydroxyoctadecanoyl-acyl-carrierprotein- => H2O + (2E)-Octadecenoyl-[acp] in the cytoplasm. R1942C634 (EC 2.3.1.-, 4.2.1.-, 4.2.1.61), encoded by FABA_PSEPK or FABZ_PSEPK.

metacyc:pyoverdine I biosynthesis
- 2-oxoglutarate + L-2,4-diaminobutanoate <=> L-aspartate 4-semialdehyde + L-glutamate in the cytoplasm. R1BC7F65A (EC 2.6.1.76), encoded by Q88F75_PSEPK or Q88J49_PSEPK.

metacyc:rhizobactin 1021 biosynthesis
- 2-oxoglutarate + L-2,4-diaminobutanoate <=> L-aspartate 4-semialdehyde + L-glutamate in the cytoplasm. R1BC7F65A (EC 2.6.1.76), encoded by Q88F75_PSEPK or Q88J49_PSEPK.

kegg:Aflatoxin biosynthesis
- H(+) + malonyl-CoA + ADP + phosphate <=> acetyl-CoA + ATP + hydrogencarbonate in the cytoplasm. R1BD00C68 (EC 6.4.1.2), encoded by ACCA_PSEPK and ACCD_PSEPK and Q88QD5_PSEPK and Q88QD6_PSEPK.

metacyc:3-hydroxypropanoate cycle
- H(+) + malonyl-CoA + ADP + phosphate <=> acetyl-CoA + ATP + hydrogencarbonate in the cytoplasm. R1BD00C68 (EC 6.4.1.2), encoded by ACCA_PSEPK and ACCD_PSEPK and Q88QD5_PSEPK and Q88QD6_PSEPK.

metacyc:candicidin biosynthesis
- H(+) + malonyl-CoA + ADP + phosphate <=> acetyl-CoA + ATP + hydrogencarbonate in the cytoplasm. R1BD00C68 (EC 6.4.1.2), encoded by ACCA_PSEPK and ACCD_PSEPK and Q88QD5_PSEPK and Q88QD6_PSEPK.

metacyc:glyoxylate assimilation
- H(+) + malonyl-CoA + ADP + phosphate <=> acetyl-CoA + ATP + hydrogencarbonate in the cytoplasm. R1BD00C68 (EC 6.4.1.2), encoded by ACCA_PSEPK and ACCD_PSEPK and Q88QD5_PSEPK and Q88QD6_PSEPK.

metacyc:jadomycin biosynthesis
- H(+) + malonyl-CoA + ADP + phosphate <=> acetyl-CoA + ATP + hydrogencarbonate in the cytoplasm. R1BD00C68 (EC 6.4.1.2), encoded by ACCA_PSEPK and ACCD_PSEPK and Q88QD5_PSEPK and Q88QD6_PSEPK.

metacyc:glucose degradation (oxidative)
- ATP + 2-dehydro-D-gluconate => H(+) + 6-phospho-2-dehydro-D-gluconate + ADP in the cytoplasm. R1C7AD678 (EC 2.7.1.13), encoded by Q88HH9_PSEPK.

metacyc:thiazole biosynthesis I (facultative anaerobic bacteria)
- H(+) + pyruvate + D-glyceraldehyde 3-phosphate => CO2 + 1-deoxy-D-xylulose 5-phosphate in the cytoplasm. R1D0E6BA2 (EC 2.2.1.7), encoded by DXS_PSEPK.

metacyc:thiazole biosynthesis II (aerobic bacteria)
- H(+) + pyruvate + D-glyceraldehyde 3-phosphate => CO2 + 1-deoxy-D-xylulose 5-phosphate in the cytoplasm. R1D0E6BA2 (EC 2.2.1.7), encoded by DXS_PSEPK.

metacyc:L-citrulline degradation
- CO2 + NH4(+) + ATP <=> 2 H(+) + carbamoyl phosphate + ADP in the cytoplasm. R1D273CBA (EC 2.7.2.2), encoded by Q88P54_PSEPK.
- carbamoyl phosphate + L-ornithine <=> H(+) + L-citrulline + phosphate in the cytoplasm. R70ADAFAA (EC 2.1.3.3), encoded by OTCC_PSEPK or OTC_PSEPK.

metacyc:allantoin degradation IV (anaerobic)
- CO2 + NH4(+) + ATP <=> 2 H(+) + carbamoyl phosphate + ADP in the cytoplasm. R1D273CBA (EC 2.7.2.2), encoded by Q88P54_PSEPK.

metacyc:ASNSYNB-RXN
- H2O + L-glutamine => NH4(+) + L-glutamate in the cytoplasm. R1D91677F (EC 1.4.1.13, 1.4.7.1, 3.5.1.2, 3.5.1.38, 4.3.3.6, 6.3.4.2, 6.3.5.2, 6.3.5.4, 6.3.5.5), encoded by ASPQ_PSEPK.

metacyc:CARBPSYN-RXN
- H2O + L-glutamine => NH4(+) + L-glutamate in the cytoplasm. R1D91677F (EC 1.4.1.13, 1.4.7.1, 3.5.1.2, 3.5.1.38, 4.3.3.6, 6.3.4.2, 6.3.5.2, 6.3.5.4, 6.3.5.5), encoded by ASPQ_PSEPK.

metacyc:CTPSYN-RXN
- H2O + L-glutamine => NH4(+) + L-glutamate in the cytoplasm. R1D91677F (EC 1.4.1.13, 1.4.7.1, 3.5.1.2, 3.5.1.38, 4.3.3.6, 6.3.4.2, 6.3.5.2, 6.3.5.4, 6.3.5.5), encoded by ASPQ_PSEPK.

metacyc:GLUTAMATE-SYNTHASE-FERREDOXIN-RXN
- H2O + L-glutamine => NH4(+) + L-glutamate in the cytoplasm. R1D91677F (EC 1.4.1.13, 1.4.7.1, 3.5.1.2, 3.5.1.38, 4.3.3.6, 6.3.4.2, 6.3.5.2, 6.3.5.4, 6.3.5.5), encoded by ASPQ_PSEPK.

metacyc:GLUTAMATESYN-RXN
- H2O + L-glutamine => NH4(+) + L-glutamate in the cytoplasm. R1D91677F (EC 1.4.1.13, 1.4.7.1, 3.5.1.2, 3.5.1.38, 4.3.3.6, 6.3.4.2, 6.3.5.2, 6.3.5.4, 6.3.5.5), encoded by ASPQ_PSEPK.
- H(+) + NH4(+) + 2-oxoglutarate + NADPH <=> H2O + NADP(+) + L-glutamate in the cytoplasm. RA9996BE5 (EC 1.4.1.13, 1.4.1.3, 1.4.1.4), encoded by Q88Q23_PSEPK.

metacyc:GLUTAMIDOTRANS-RXN
- H2O + L-glutamine => NH4(+) + L-glutamate in the cytoplasm. R1D91677F (EC 1.4.1.13, 1.4.7.1, 3.5.1.2, 3.5.1.38, 4.3.3.6, 6.3.4.2, 6.3.5.2, 6.3.5.4, 6.3.5.5), encoded by ASPQ_PSEPK.

metacyc:GMP-SYN-GLUT-RXN
- H2O + L-glutamine => NH4(+) + L-glutamate in the cytoplasm. R1D91677F (EC 1.4.1.13, 1.4.7.1, 3.5.1.2, 3.5.1.38, 4.3.3.6, 6.3.4.2, 6.3.5.2, 6.3.5.4, 6.3.5.5), encoded by ASPQ_PSEPK.

metacyc:L-glutamine degradation I
- H2O + L-glutamine => NH4(+) + L-glutamate in the cytoplasm. R1D91677F (EC 1.4.1.13, 1.4.7.1, 3.5.1.2, 3.5.1.38, 4.3.3.6, 6.3.4.2, 6.3.5.2, 6.3.5.4, 6.3.5.5), encoded by ASPQ_PSEPK.

metacyc:RXN-11322
- H2O + L-glutamine => NH4(+) + L-glutamate in the cytoplasm. R1D91677F (EC 1.4.1.13, 1.4.7.1, 3.5.1.2, 3.5.1.38, 4.3.3.6, 6.3.4.2, 6.3.5.2, 6.3.5.4, 6.3.5.5), encoded by ASPQ_PSEPK.

metacyc:L-phenylalanine degradation I (aerobic)
- H(+) + NADH + L-erythro-7,8-dihydrobiopterin => (6R)-5,6,7,8-tetrahydrobiopterin + NAD(+) in the cytoplasm. R1E69F910 (EC 1.5.1.34), encoded by Q88K59_PSEPK.

seed:Pterin biosynthesis
- H(+) + NADH + L-erythro-7,8-dihydrobiopterin => (6R)-5,6,7,8-tetrahydrobiopterin + NAD(+) in the cytoplasm. R1E69F910 (EC 1.5.1.34), encoded by Q88K59_PSEPK.

seed:Pterin biosynthesis/Dihydrobiopterin to Tetrahydrobiopterin
- H(+) + NADH + L-erythro-7,8-dihydrobiopterin => (6R)-5,6,7,8-tetrahydrobiopterin + NAD(+) in the cytoplasm. R1E69F910 (EC 1.5.1.34), encoded by Q88K59_PSEPK.

seed:Pterin biosynthesis/GTP to Tetrahydrobiopterin
- H(+) + NADH + L-erythro-7,8-dihydrobiopterin => (6R)-5,6,7,8-tetrahydrobiopterin + NAD(+) in the cytoplasm. R1E69F910 (EC 1.5.1.34), encoded by Q88K59_PSEPK.

metacyc:L-threonine degradation IV
- L-threonine <=> glycine + acetaldehyde in the cytoplasm. R1E93863E (EC 4.1.2.48, 4.1.2.5), encoded by Q88R13_PSEPK.
- CoA + acetaldehyde + NAD(+) <=> H(+) + NADH + acetyl-CoA in the cytoplasm. R60B0BE3 (EC 1.2.1.10), encoded by pWW0_093.

metacyc:glycine biosynthesis IV
- L-threonine <=> glycine + acetaldehyde in the cytoplasm. R1E93863E (EC 4.1.2.48, 4.1.2.5), encoded by Q88R13_PSEPK.

seed:Threonine degradation
- L-threonine <=> glycine + acetaldehyde in the cytoplasm. R1E93863E (EC 4.1.2.48, 4.1.2.5), encoded by Q88R13_PSEPK.
- L-threonine => NH4(+) + 2-oxobutanoate in the cytoplasm. R32A68C5A (EC 4.3.1.19), encoded by Q88CN1_PSEPK or Q88HB4_PSEPK.

seed:Threonine degradation/Threonine to Glycine and Acetaldehyde
- L-threonine <=> glycine + acetaldehyde in the cytoplasm. R1E93863E (EC 4.1.2.48, 4.1.2.5), encoded by Q88R13_PSEPK.
- L-threonine => NH4(+) + 2-oxobutanoate in the cytoplasm. R32A68C5A (EC 4.3.1.19), encoded by Q88CN1_PSEPK or Q88HB4_PSEPK.

seed:Threonine degradation/Threonine to Methylglyoxal
- L-threonine <=> glycine + acetaldehyde in the cytoplasm. R1E93863E (EC 4.1.2.48, 4.1.2.5), encoded by Q88R13_PSEPK.
- L-threonine => NH4(+) + 2-oxobutanoate in the cytoplasm. R32A68C5A (EC 4.3.1.19), encoded by Q88CN1_PSEPK or Q88HB4_PSEPK.

metacyc:benzoate biosynthesis II (CoA-independent, non-beta-oxidative)
- H2O + benzaldehyde + NAD(+) => 2 H(+) + NADH + benzoate in the cytoplasm. R1F6F6102 (EC 1.2.1.28, 1.2.1.29), encoded by pWW0_131.

metacyc:benzoate biosynthesis III (CoA-dependent, non-beta-oxidative)
- H2O + benzaldehyde + NAD(+) => 2 H(+) + NADH + benzoate in the cytoplasm. R1F6F6102 (EC 1.2.1.28, 1.2.1.29), encoded by pWW0_131.

metacyc:mandelate degradation I
- H2O + benzaldehyde + NAD(+) => 2 H(+) + NADH + benzoate in the cytoplasm. R1F6F6102 (EC 1.2.1.28, 1.2.1.29), encoded by pWW0_131.

kegg:Monobactam biosynthesis
- ATP + L-aspartate => 4-phospho-L-aspartate + ADP in the cytoplasm. R1F73F81 (EC 2.7.2.4), encoded by AK_PSEPK.
- H(+) + ATP + sulfate => diphosphate + adenosine 5'-phosphosulfate in the cytoplasm. RB74BCE1A (EC 2.7.7.4), encoded by CYSD_PSEPK and Q88NA8_PSEPK.

metacyc:L-homoserine biosynthesis
- ATP + L-aspartate => 4-phospho-L-aspartate + ADP in the cytoplasm. R1F73F81 (EC 2.7.2.4), encoded by AK_PSEPK.
- H(+) + 4-phospho-L-aspartate + NADPH => L-aspartate 4-semialdehyde + NADP(+) + phosphate in the cytoplasm. RBA7B9632 (EC 1.2.1.11), encoded by Q88LE4_PSEPK.

metacyc:grixazone biosynthesis
- ATP + L-aspartate => 4-phospho-L-aspartate + ADP in the cytoplasm. R1F73F81 (EC 2.7.2.4), encoded by AK_PSEPK.
- H(+) + 4-phospho-L-aspartate + NADPH => L-aspartate 4-semialdehyde + NADP(+) + phosphate in the cytoplasm. RBA7B9632 (EC 1.2.1.11), encoded by Q88LE4_PSEPK.

metacyc:spermidine biosynthesis II
- ATP + L-aspartate => 4-phospho-L-aspartate + ADP in the cytoplasm. R1F73F81 (EC 2.7.2.4), encoded by AK_PSEPK.
- H(+) + 4-phospho-L-aspartate + NADPH => L-aspartate 4-semialdehyde + NADP(+) + phosphate in the cytoplasm. RBA7B9632 (EC 1.2.1.11), encoded by Q88LE4_PSEPK.

kegg:D-Alanine metabolism
- D-alanine <=> L-alanine in the cytoplasm. R20F27F8B (EC 5.1.1.1), encoded by Q88CB2_PSEPK.
- 2 D-alanine + ATP <=> H(+) + D-alanyl-D-alanine + ADP + phosphate in the cytoplasm. RBEF6EB74 (EC 6.3.2.4), encoded by DDLA_PSEPK or DDLB_PSEPK.

metacyc:L-alanine degradation I
- D-alanine <=> L-alanine in the cytoplasm. R20F27F8B (EC 5.1.1.1), encoded by Q88CB2_PSEPK.

metacyc:RXN-17801
- H(+) [periplasmic space] <=> H(+) [extracellular region]. R22AE9BBB, no gene assigned.

metacyc:RXN0-5268
- H(+) [periplasmic space] <=> H(+) [extracellular region]. R22AE9BBB, no gene assigned.

metacyc:TRANS-RXN-240
- H(+) [periplasmic space] <=> H(+) [extracellular region]. R22AE9BBB, no gene assigned.

kegg:Pentose and glucuronate interconversions
- D-ribulose 5-phosphate <=> D-xylulose 5-phosphate in the cytoplasm. R243773E7 (EC 5.1.3.1), encoded by Q88QS3_PSEPK.
- diphosphate + UDP-D-glucose <=> H(+) + UTP + D-glucopyranose 1-phosphate(2-) in the cytoplasm. R77CEF789 (EC 2.7.7.64, 2.7.7.9), encoded by Q88GA4_PSEPK.

metacyc:formaldehyde assimilation II (RuMP Cycle)
- D-ribulose 5-phosphate <=> D-xylulose 5-phosphate in the cytoplasm. R243773E7 (EC 5.1.3.1), encoded by Q88QS3_PSEPK.

metacyc:pentose phosphate pathway (non-oxidative branch)
- D-ribulose 5-phosphate <=> D-xylulose 5-phosphate in the cytoplasm. R243773E7 (EC 5.1.3.1), encoded by Q88QS3_PSEPK.

metacyc:pentose phosphate pathway (partial)
- D-ribulose 5-phosphate <=> D-xylulose 5-phosphate in the cytoplasm. R243773E7 (EC 5.1.3.1), encoded by Q88QS3_PSEPK.

metacyc:2-oxobutanoate degradation I
- CoA + 2-oxobutanoate + NAD(+) => NADH + CO2 + propanoyl-CoA in the cytoplasm. R2494D2C3, no gene assigned.

metacyc:L-threonine degradation V
- L-threonine => NH4(+) + 2-oxobutanoate in the cytoplasm. R32A68C5A (EC 4.3.1.19), encoded by Q88CN1_PSEPK or Q88HB4_PSEPK.
- CoA + 2-oxobutanoate + NAD(+) => NADH + CO2 + propanoyl-CoA in the cytoplasm. R2494D2C3, no gene assigned.

metacyc:NAD/NADP-NADH/NADPH cytosolic interconversion (yeast)
- ATP + NAD(+) => H(+) + NADP(+) + ADP in the cytoplasm. R3FB7A5C0 (EC 2.7.1.23), encoded by NADK_PSEPK.
- D-glucopyranose 6-phosphate + NADP(+) => H(+) + 6-phospho-D-glucono-1,5-lactone + NADPH in the cytoplasm. R2579B3B7 (EC 1.1.1.363, 1.1.1.49), encoded by Q88P31_PSEPK.

metacyc:formaldehyde oxidation I
- D-glucopyranose 6-phosphate + NADP(+) => H(+) + 6-phospho-D-glucono-1,5-lactone + NADPH in the cytoplasm. R2579B3B7 (EC 1.1.1.363, 1.1.1.49), encoded by Q88P31_PSEPK.
- H2O + 6-phospho-D-glucono-1,5-lactone => H(+) + 6-phospho-D-gluconate in the cytoplasm. R3BABACC5 (EC 3.1.1.31), encoded by Q88P30_PSEPK.

metacyc:superpathway of glycolysis and Entner-Doudoroff
- D-glucopyranose 6-phosphate + NADP(+) => H(+) + 6-phospho-D-glucono-1,5-lactone + NADPH in the cytoplasm. R2579B3B7 (EC 1.1.1.363, 1.1.1.49), encoded by Q88P31_PSEPK.
- H2O + 6-phospho-D-glucono-1,5-lactone => H(+) + 6-phospho-D-gluconate in the cytoplasm. R3BABACC5 (EC 3.1.1.31), encoded by Q88P30_PSEPK.

metacyc:L-alanine degradation II (to D-lactate)
- 2-oxoglutarate + L-alanine <=> pyruvate + L-glutamate in the cytoplasm. R98D4EF19 (EC 2.6.1.2), no gene assigned.
- H(+) + NADH + pyruvate <=> (R)-lactate + NAD(+) in the cytoplasm. R259D89AB (EC 1.1.1.28), encoded by Q88MC4_PSEPK.

metacyc:vancomycin resistance I
- H(+) + NADH + pyruvate <=> (R)-lactate + NAD(+) in the cytoplasm. R259D89AB (EC 1.1.1.28), encoded by Q88MC4_PSEPK.

metacyc:adenosine deoxyribonucleotides de novo biosynthesis
- H(+) + ADP + thioredoxin => thioredoxin disulfide + H2O + dADP in the cytoplasm. R26362FF0 (EC 1.17.4.1), encoded by Q88NM8_PSEPK and Q88NN0_PSEPK.
- dATP + ADP <=> ATP + dADP in the cytoplasm. R4DB57A1 (EC 2.7.4.6), encoded by NDK_PSEPK.

metacyc:adenosine deoxyribonucleotides de novo biosynthesis II
- H(+) + ADP + thioredoxin => thioredoxin disulfide + H2O + dADP in the cytoplasm. R26362FF0 (EC 1.17.4.1), encoded by Q88NM8_PSEPK and Q88NN0_PSEPK.
- dATP + ADP <=> ATP + dADP in the cytoplasm. R4DB57A1 (EC 2.7.4.6), encoded by NDK_PSEPK.

metacyc:2'-deoxymugineic acid phytosiderophore biosynthesis
- H2O + ATP + L-methionine => diphosphate + S-adenosyl-L-methionine + phosphate in the cytoplasm. R276A6E5E (EC 2.5.1.6), encoded by METK_PSEPK.

metacyc:L-methionine degradation I (to L-homocysteine)
- H2O + ATP + L-methionine => diphosphate + S-adenosyl-L-methionine + phosphate in the cytoplasm. R276A6E5E (EC 2.5.1.6), encoded by METK_PSEPK.

metacyc:S-adenosyl-L-methionine biosynthesis
- H2O + ATP + L-methionine => diphosphate + S-adenosyl-L-methionine + phosphate in the cytoplasm. R276A6E5E (EC 2.5.1.6), encoded by METK_PSEPK.

metacyc:S-adenosyl-L-methionine cycle II
- homocysteine zwitterion + 5-methyltetrahydropteroyltri-L-glutamate <=> tetrahydropteroyltri-L-glutamate + L-methionine in the cytoplasm. RB1465468 (EC 2.1.1.14), encoded by Q88JF1_PSEPK.
- H2O + ATP + L-methionine => diphosphate + S-adenosyl-L-methionine + phosphate in the cytoplasm. R276A6E5E (EC 2.5.1.6), encoded by METK_PSEPK.

metacyc:ethylene biosynthesis I (plants)
- H2O + ATP + L-methionine => diphosphate + S-adenosyl-L-methionine + phosphate in the cytoplasm. R276A6E5E (EC 2.5.1.6), encoded by METK_PSEPK.

metacyc:PRPP biosynthesis II
- alpha-D-ribose 1-phosphate + ATP => H(+) + ADP + alpha-D-ribose 1,5-bisphosphate in the cytoplasm. R3E8D0048, no gene assigned.
- ATP + alpha-D-ribose 1,5-bisphosphate => ADP + 5-phospho-alpha-D-ribose 1-diphosphate in the cytoplasm. R2778040D (EC 2.7.4.23), encoded by Q88EJ3_PSEPK.

metacyc:L-isoleucine biosynthesis V
- 2-oxoglutarate + L-isoleucine <=> (S)-3-methyl-2-oxopentanoate + L-glutamate in the cytoplasm. R910B980C (EC 2.6.1.42), encoded by Q88H54_PSEPK.
- CoA + (S)-3-methyl-2-oxopentanoate + NAD(+) => NADH + CO2 + 2-methylbutanoyl-CoA in the cytoplasm. R29337EA3 (EC 1.2.1.25), encoded by Q88EP9_PSEPK and Q88EQ0_PSEPK and Q88EQ1_PSEPK and Q88EQ2_PSEPK.

metacyc:L-aspartate degradation II
- 2-oxoglutarate + L-aspartate <=> oxaloacetate + L-glutamate in the cytoplasm. R57BBA729 (EC 2.6.1.1), encoded by Q88GK0_PSEPK.
- H(+) + NADH + oxaloacetate <=> NAD(+) + (S)-malate in the cytoplasm. R29CE564 (EC 1.1.1.299, 1.1.1.37), encoded by MDH_PSEPK.

metacyc:pyruvate fermentation to propanoate I
- H(+) + NADH + oxaloacetate <=> NAD(+) + (S)-malate in the cytoplasm. R29CE564 (EC 1.1.1.299, 1.1.1.37), encoded by MDH_PSEPK.
- H2O + fumarate <=> (S)-malate in the cytoplasm. RED78552D (EC 4.2.1.2), encoded by FUMC_PSEPK or Q88PA6_PSEPK or Q88PF3_PSEPK.

metacyc:superpathway of glyoxylate cycle and fatty acid degradation
- H(+) + NADH + oxaloacetate <=> NAD(+) + (S)-malate in the cytoplasm. R29CE564 (EC 1.1.1.299, 1.1.1.37), encoded by MDH_PSEPK.
- H2O + fumarate <=> (S)-malate in the cytoplasm. RED78552D (EC 4.2.1.2), encoded by FUMC_PSEPK or Q88PA6_PSEPK or Q88PF3_PSEPK.

metacyc:nicotinate degradation II
- H2O + maleamate => maleate + NH4(+) in the cytoplasm. R485A5F40 (EC 3.5.1.107), no gene assigned.
- maleate <=> fumarate in the cytoplasm. R29E43110 (EC 5.2.1.1), no gene assigned.

metacyc:L-glutamine biosynthesis I
- NH4(+) + ATP + L-glutamate => H(+) + L-glutamine + ADP + phosphate in the cytoplasm. R2A514FF5 (EC 6.3.1.2), encoded by Q88CY3_PSEPK.

metacyc:ammonia assimilation cycle I
- NH4(+) + ATP + L-glutamate => H(+) + L-glutamine + ADP + phosphate in the cytoplasm. R2A514FF5 (EC 6.3.1.2), encoded by Q88CY3_PSEPK.

metacyc:ammonia assimilation cycle II
- NH4(+) + ATP + L-glutamate => H(+) + L-glutamine + ADP + phosphate in the cytoplasm. R2A514FF5 (EC 6.3.1.2), encoded by Q88CY3_PSEPK.

metacyc:nitrate reduction II (assimilatory)
- NH4(+) + ATP + L-glutamate => H(+) + L-glutamine + ADP + phosphate in the cytoplasm. R2A514FF5 (EC 6.3.1.2), encoded by Q88CY3_PSEPK.

metacyc:nitrate reduction V (assimilatory)
- H(+) + NH4(+) + 2-oxoglutarate + NADPH <=> H2O + NADP(+) + L-glutamate in the cytoplasm. RA9996BE5 (EC 1.4.1.13, 1.4.1.3, 1.4.1.4), encoded by Q88Q23_PSEPK.
- NH4(+) + ATP + L-glutamate => H(+) + L-glutamine + ADP + phosphate in the cytoplasm. R2A514FF5 (EC 6.3.1.2), encoded by Q88CY3_PSEPK.

metacyc:nitrate reduction VI (assimilatory)
- H(+) + NH4(+) + 2-oxoglutarate + NADPH <=> H2O + NADP(+) + L-glutamate in the cytoplasm. RA9996BE5 (EC 1.4.1.13, 1.4.1.3, 1.4.1.4), encoded by Q88Q23_PSEPK.
- NH4(+) + ATP + L-glutamate => H(+) + L-glutamine + ADP + phosphate in the cytoplasm. R2A514FF5 (EC 6.3.1.2), encoded by Q88CY3_PSEPK.

seed:Ammonia assimilation
- NH4(+) + ATP + L-glutamate => H(+) + L-glutamine + ADP + phosphate in the cytoplasm. R2A514FF5 (EC 6.3.1.2), encoded by Q88CY3_PSEPK.
- H(+) + 2-oxoglutarate + L-glutamine + NADPH => NADP(+) + 2 L-glutamate in the cytoplasm. R83ED5B3 (EC 1.4.1.13), encoded by Q88CV4_PSEPK and Q88CV5_PSEPK.

seed:Ammonia assimilation/Ammonia to Glutamine
- NH4(+) + ATP + L-glutamate => H(+) + L-glutamine + ADP + phosphate in the cytoplasm. R2A514FF5 (EC 6.3.1.2), encoded by Q88CY3_PSEPK.
- H(+) + 2-oxoglutarate + L-glutamine + NADPH => NADP(+) + 2 L-glutamate in the cytoplasm. R83ED5B3 (EC 1.4.1.13), encoded by Q88CV4_PSEPK and Q88CV5_PSEPK.

metacyc:Entner-Doudoroff pathway I
- 6-phospho-D-gluconate => H2O + 2-dehydro-3-deoxy-6-phospho-D-gluconate in the cytoplasm. R2AC56194 (EC 4.2.1.12), encoded by Q88P43_PSEPK.
- 2-dehydro-3-deoxy-6-phospho-D-gluconate => pyruvate + D-glyceraldehyde 3-phosphate in the cytoplasm. R6BE75EA (EC 4.1.2.14, 4.1.2.55), encoded by Q88P29_PSEPK.

seed:Methionine Salvage
- 4-methylthio-2-oxobutanoate + L-glutamate => 2-oxoglutarate + L-methionine in the cytoplasm. R2F995547 (EC 2.6.1.5, 2.6.1.57), encoded by Q88GX7_PSEPK or Q88LG1_PSEPK.

seed:Methionine Salvage/Methylthioadenosine to Methionine
- 4-methylthio-2-oxobutanoate + L-glutamate => 2-oxoglutarate + L-methionine in the cytoplasm. R2F995547 (EC 2.6.1.5, 2.6.1.57), encoded by Q88GX7_PSEPK or Q88LG1_PSEPK.

metacyc:3-dehydroquinate biosynthesis I
- H2O + D-erythrose 4-phosphate + phosphoenolpyruvate => 7-phospho-2-dehydro-3-deoxy-D-arabino-heptonate + phosphate in the cytoplasm. R2FC64CE2 (EC 2.5.1.54), encoded by Q88IB9_PSEPK or Q88KG6_PSEPK.
- 7-phospho-2-dehydro-3-deoxy-D-arabino-heptonate => 3-dehydroquinate + phosphate in the cytoplasm. R9D1B4549 (EC 4.2.3.4), encoded by AROB_PSEPK.

metacyc:beta-alanine biosynthesis II
- CoA + ATP + propanoate => diphosphate + AMP + propanoyl-CoA in the cytoplasm. R30AD3FA2 (EC 6.2.1.1, 6.2.1.17), encoded by Q88KD9_PSEPK.

metacyc:caffeoylglucarate biosynthesis
- CoA + ATP + trans-caffeate => diphosphate + AMP + caffeoyl-CoA in the cytoplasm. R31E83768 (EC 6.2.1.12), encoded by Q88HK0_PSEPK.

metacyc:coumarins biosynthesis (engineered)
- CoA + ATP + trans-caffeate => diphosphate + AMP + caffeoyl-CoA in the cytoplasm. R31E83768 (EC 6.2.1.12), encoded by Q88HK0_PSEPK.
- CoA + ATP + trans-4-coumarate => diphosphate + AMP + 4-coumaroyl-CoA in the cytoplasm. R6D599001 (EC 6.2.1.12), encoded by Q88HK0_PSEPK.

metacyc:suberin monomers biosynthesis
- CoA + ATP + trans-caffeate => diphosphate + AMP + caffeoyl-CoA in the cytoplasm. R31E83768 (EC 6.2.1.12), encoded by Q88HK0_PSEPK.
- CoA + ATP + ferulate => diphosphate + AMP + feruloyl-CoA in the cytoplasm. R9FFE521C (EC 6.2.1.12, 6.2.1.34), encoded by Q88HK0_PSEPK.

seed:Threonine anaerobic catabolism gene cluster
- L-threonine => NH4(+) + 2-oxobutanoate in the cytoplasm. R32A68C5A (EC 4.3.1.19), encoded by Q88CN1_PSEPK or Q88HB4_PSEPK.

seed:Threonine anaerobic catabolism gene cluster/Threonine to Propanoate
- L-threonine => NH4(+) + 2-oxobutanoate in the cytoplasm. R32A68C5A (EC 4.3.1.19), encoded by Q88CN1_PSEPK or Q88HB4_PSEPK.

seed:Threonine anaerobic catabolism gene cluster/Threonine to PropanoylCoA
- L-threonine => NH4(+) + 2-oxobutanoate in the cytoplasm. R32A68C5A (EC 4.3.1.19), encoded by Q88CN1_PSEPK or Q88HB4_PSEPK.

kegg:Cyanoamino acid metabolism
- (6R)-5,10-methylenetetrahydrofolate + H2O + glycine <=> L-serine + (6S)-5,6,7,8-tetrahydrofolate in the cytoplasm. R33AD4AE6 (EC 2.1.2.1), encoded by GLYA1_PSEPK or GLYA2_PSEPK.
- L-asparagine + H2O => NH4(+) + L-aspartate in the cytoplasm. R3DEA5779 (EC 3.5.1.1, 3.5.1.38, 3.5.5.4), encoded by Q88QJ6_PSEPK.

metacyc:drosopterin and aurodrosopterin biosynthesis
- H2O + GTP => H(+) + formate + 7,8-dihydroneopterin 3'-triphosphate in the cytoplasm. R35832EE3 (EC 3.5.4.16), encoded by GCH11_PSEPK or GCH12_PSEPK.

metacyc:preQ0 biosynthesis
- H2O + GTP => H(+) + formate + 7,8-dihydroneopterin 3'-triphosphate in the cytoplasm. R35832EE3 (EC 3.5.4.16), encoded by GCH11_PSEPK or GCH12_PSEPK.

metacyc:tetrahydrobiopterin biosynthesis I
- H2O + GTP => H(+) + formate + 7,8-dihydroneopterin 3'-triphosphate in the cytoplasm. R35832EE3 (EC 3.5.4.16), encoded by GCH11_PSEPK or GCH12_PSEPK.

metacyc:tetrahydrobiopterin biosynthesis II
- H2O + GTP => H(+) + formate + 7,8-dihydroneopterin 3'-triphosphate in the cytoplasm. R35832EE3 (EC 3.5.4.16), encoded by GCH11_PSEPK or GCH12_PSEPK.

metacyc:tetrahydrobiopterin biosynthesis III
- H2O + GTP => H(+) + formate + 7,8-dihydroneopterin 3'-triphosphate in the cytoplasm. R35832EE3 (EC 3.5.4.16), encoded by GCH11_PSEPK or GCH12_PSEPK.

metacyc:tetrahydromonapterin biosynthesis
- H2O + GTP => H(+) + formate + 7,8-dihydroneopterin 3'-triphosphate in the cytoplasm. R35832EE3 (EC 3.5.4.16), encoded by GCH11_PSEPK or GCH12_PSEPK.

metacyc:acetate conversion to acetyl-CoA
- diphosphate + AMP + acetyl-CoA <=> CoA + acetate + ATP in the cytoplasm. R3662C7FC (EC 6.2.1.1), encoded by ACSA1_PSEPK or ACSA2_PSEPK.

metacyc:cis-genanyl-CoA degradation
- diphosphate + AMP + acetyl-CoA <=> CoA + acetate + ATP in the cytoplasm. R3662C7FC (EC 6.2.1.1), encoded by ACSA1_PSEPK or ACSA2_PSEPK.

metacyc:guanine and guanosine salvage
- guanine + 5-phospho-alpha-D-ribose 1-diphosphate => diphosphate + GMP in the cytoplasm. R36C11FB5 (EC 2.4.2.22, 2.4.2.7, 2.4.2.8), encoded by Q88PV1_PSEPK.

metacyc:guanine and guanosine salvage II
- H2O + guanosine => D-ribose + guanine in the cytoplasm. R8927361F (EC 3.2.2.1, 3.2.2.8), encoded by Q88K32_PSEPK.
- guanine + 5-phospho-alpha-D-ribose 1-diphosphate => diphosphate + GMP in the cytoplasm. R36C11FB5 (EC 2.4.2.22, 2.4.2.7, 2.4.2.8), encoded by Q88PV1_PSEPK.

metacyc:L-leucine degradation III
- L-leucine + 2-oxoglutarate <=> 4-methyl-2-oxopentanoate + L-glutamate in the cytoplasm. R39997F27 (EC 2.6.1.42, 2.6.1.6, 2.6.1.67), encoded by Q88H54_PSEPK.

metacyc:leucine degradation IV
- L-leucine + 2-oxoglutarate <=> 4-methyl-2-oxopentanoate + L-glutamate in the cytoplasm. R39997F27 (EC 2.6.1.42, 2.6.1.6, 2.6.1.67), encoded by Q88H54_PSEPK.

metacyc:CMP phosphorylation
- CDP + ATP <=> CTP + ADP in the cytoplasm. R3B0400F0 (EC 2.7.4.6), encoded by NDK_PSEPK.
- CDP + ADP <=> ATP + CMP in the cytoplasm. RBC3CBF86 (EC 2.7.4.14, 2.7.4.25), encoded by KCY_PSEPK.

metacyc:vanillin and vanillate degradation II
- H(+) + NADH + O2 + vanillate => H2O + 3,4-dihydroxybenzoate + formaldehyde + NAD(+) in the cytoplasm. R3D1CB9F4 (EC 1.14.13.82), encoded by Q88GI5_PSEPK and Q88GI6_PSEPK.
- H2O + 4-hydroxy 3-methoxybenzaldehyde + NAD(+) => 2 H(+) + NADH + vanillate in the cytoplasm. R45EEEF4C (EC 1.2.1.67), encoded by Q88HJ9_PSEPK.

metacyc:3.5.5.4-RXN
- L-asparagine + H2O => NH4(+) + L-aspartate in the cytoplasm. R3DEA5779 (EC 3.5.1.1, 3.5.1.38, 3.5.5.4), encoded by Q88QJ6_PSEPK.

metacyc:L-asparagine degradation I
- L-asparagine + H2O => NH4(+) + L-aspartate in the cytoplasm. R3DEA5779 (EC 3.5.1.1, 3.5.1.38, 3.5.5.4), encoded by Q88QJ6_PSEPK.

metacyc:L-asparagine degradation III (mammalian)
- L-asparagine + H2O => NH4(+) + L-aspartate in the cytoplasm. R3DEA5779 (EC 3.5.1.1, 3.5.1.38, 3.5.5.4), encoded by Q88QJ6_PSEPK.
- 2-oxoglutarate + L-aspartate <=> oxaloacetate + L-glutamate in the cytoplasm. R57BBA729 (EC 2.6.1.1), encoded by Q88GK0_PSEPK.

metacyc:superpathway of L-aspartate and L-asparagine biosynthesis
- L-asparagine + H2O => NH4(+) + L-aspartate in the cytoplasm. R3DEA5779 (EC 3.5.1.1, 3.5.1.38, 3.5.5.4), encoded by Q88QJ6_PSEPK.

metacyc:acetate formation from acetyl-CoA I
- acetate + ATP <=> acetyl phosphate + ADP in the cytoplasm. R3E60B554 (EC 2.7.2.1, 2.7.2.15), no gene assigned.
- CoA + acetyl phosphate <=> acetyl-CoA + phosphate in the cytoplasm. REA1C9317 (EC 2.3.1.8), encoded by PTA_PSEPK.

metacyc:methanogenesis from acetate
- acetate + ATP <=> acetyl phosphate + ADP in the cytoplasm. R3E60B554 (EC 2.7.2.1, 2.7.2.15), no gene assigned.
- CoA + acetyl phosphate <=> acetyl-CoA + phosphate in the cytoplasm. REA1C9317 (EC 2.3.1.8), encoded by PTA_PSEPK.

metacyc:pyruvate fermentation to acetate IV
- acetate + ATP <=> acetyl phosphate + ADP in the cytoplasm. R3E60B554 (EC 2.7.2.1, 2.7.2.15), no gene assigned.
- CoA + acetyl phosphate <=> acetyl-CoA + phosphate in the cytoplasm. REA1C9317 (EC 2.3.1.8), encoded by PTA_PSEPK.

metacyc:dimethyl sulfide degradation II (oxidation)
- methanesulfonate + FMNH2 + O2 => 2 H(+) + sulfite + FMN + H2O + formaldehyde in the cytoplasm. R3E85BFCD (EC 1.14.14.34, 1.14.14.5), encoded by SSUD_PSEPK.

metacyc:L-arginine degradation X (arginine monooxygenase pathway)
- 4-guanidinobutanoate + H2O => urea + 4-aminobutanoate in the cytoplasm. R3F8608DC (EC 3.5.3.7), encoded by Q88EE2_PSEPK.

metacyc:L-arginine degradation XII
- 4-guanidinobutanoate + H2O => urea + 4-aminobutanoate in the cytoplasm. R3F8608DC (EC 3.5.3.7), encoded by Q88EE2_PSEPK.
- H(+) + 5-guanidino-2-oxopentanoate => CO2 + 4-guanidinobutanal in the cytoplasm. RD2D08FFF (EC 4.1.1.75), encoded by Q88N22_PSEPK.

metacyc:NAD phosphorylation and dephosphorylation
- ATP + NAD(+) => H(+) + NADP(+) + ADP in the cytoplasm. R3FB7A5C0 (EC 2.7.1.23), encoded by NADK_PSEPK.

metacyc:NAD phosphorylation and transhydrogenation
- ATP + NAD(+) => H(+) + NADP(+) + ADP in the cytoplasm. R3FB7A5C0 (EC 2.7.1.23), encoded by NADK_PSEPK.

metacyc:NAD/NADH phosphorylation and dephosphorylation
- ATP + NAD(+) => H(+) + NADP(+) + ADP in the cytoplasm. R3FB7A5C0 (EC 2.7.1.23), encoded by NADK_PSEPK.
- NADH + NADP(+) <=> NADPH + NAD(+) in the cytoplasm. R6922C0AF (EC 1.6.1.1, 1.6.1.2, 1.6.1.3), encoded by STHA_PSEPK.

metacyc:NAD/NADP-NADH/NADPH mitochondrial interconversion (yeast)
- ATP + NAD(+) => H(+) + NADP(+) + ADP in the cytoplasm. R3FB7A5C0 (EC 2.7.1.23), encoded by NADK_PSEPK.

metacyc:tunicamycin biosynthesis
- H2O + UMP => uridine + phosphate in the periplasmic space. R40C94460 (EC 3.1.3.5), encoded by Q88N04_PSEPK.
- H2O + UMP => uridine + phosphate in the cytoplasm. RAA59B1A1 (EC 3.1.3.5), encoded by SURE_PSEPK.

metacyc:2-nitrotoluene degradation
- 3-methylcatechol + O2 => H(+) + 2-Hydroxy-6-keto-2,4-heptadienoate in the cytoplasm. R4763B165 (EC 1.13.11.-, 1.13.11.2, 1.13.11.39), encoded by pWW0_097.
- H2O + 2-Hydroxy-6-keto-2,4-heptadienoate => H(+) + acetate + 2-oxopent-4-enoate in the cytoplasm. R42429F6F (EC 3.7.1.-), encoded by pWW0_095.

metacyc:toluene degradation to 2-oxopent-4-enoate (via 4-methylcatechol)
- H2O + 2-Hydroxy-6-keto-2,4-heptadienoate => H(+) + acetate + 2-oxopent-4-enoate in the cytoplasm. R42429F6F (EC 3.7.1.-), encoded by pWW0_095.

metacyc:toluene degradation to 2-oxopent-4-enoate (via toluene-cis-diol)
- 3-methylcatechol + O2 => H(+) + 2-Hydroxy-6-keto-2,4-heptadienoate in the cytoplasm. R4763B165 (EC 1.13.11.-, 1.13.11.2, 1.13.11.39), encoded by pWW0_097.
- H2O + 2-Hydroxy-6-keto-2,4-heptadienoate => H(+) + acetate + 2-oxopent-4-enoate in the cytoplasm. R42429F6F (EC 3.7.1.-), encoded by pWW0_095.

metacyc:toluene degradation to 2-oxopent-4-enoate I (via o-cresol)
- 3-methylcatechol + O2 => H(+) + 2-Hydroxy-6-keto-2,4-heptadienoate in the cytoplasm. R4763B165 (EC 1.13.11.-, 1.13.11.2, 1.13.11.39), encoded by pWW0_097.
- H2O + 2-Hydroxy-6-keto-2,4-heptadienoate => H(+) + acetate + 2-oxopent-4-enoate in the cytoplasm. R42429F6F (EC 3.7.1.-), encoded by pWW0_095.

kegg:Glycerophospholipid metabolism
- H(+) + NADPH + dihydroxyacetone phosphate <=> NADP(+) + sn-glycerol 3-phosphate in the cytoplasm. R42D0EFCB (EC 1.1.1.94), encoded by GPDA_PSEPK.
- H(+) + FAD + sn-glycerol 3-phosphate => FADH2 + dihydroxyacetone phosphate in the cytoplasm. RAD72B8F3 (EC 1.1.5.3, 1.1.99.5), encoded by Q88NY0_PSEPK.

metacyc:L-phenylalanine degradation IV (mammalian, via side chain)
- diphosphate + AMP + phenylacetyl-CoA <=> CoA + ATP + phenylacetate in the cytoplasm. R42F7A6B0 (EC 6.2.1.30), encoded by Q88HS4_PSEPK.

metacyc:penicillin G and penicillin V biosynthesis
- diphosphate + AMP + phenylacetyl-CoA <=> CoA + ATP + phenylacetate in the cytoplasm. R42F7A6B0 (EC 6.2.1.30), encoded by Q88HS4_PSEPK.

metacyc:phenylacetate degradation I (aerobic)
- diphosphate + AMP + phenylacetyl-CoA <=> CoA + ATP + phenylacetate in the cytoplasm. R42F7A6B0 (EC 6.2.1.30), encoded by Q88HS4_PSEPK.
- CoA + 3-oxoadipyl-CoA => acetyl-CoA + succinyl-CoA in the cytoplasm. R7F3F9CD7 (EC 2.3.1.16, 2.3.1.174), encoded by Q88HS3_PSEPK or Q88N39_PSEPK.

metacyc:phenylacetate degradation II (anaerobic)
- diphosphate + AMP + phenylacetyl-CoA <=> CoA + ATP + phenylacetate in the cytoplasm. R42F7A6B0 (EC 6.2.1.30), encoded by Q88HS4_PSEPK.

metacyc:acetoacetate degradation (to acetyl CoA)
- CoA + acetoacetyl-CoA => 2 acetyl-CoA in the cytoplasm. R43732CB3_1 (EC 2.3.1.9), encoded by FADA_PSEPK or Q88KS4_PSEPK.
- CoA + acetoacetyl-CoA <=> 2 acetyl-CoA in the cytoplasm. R43732CB3_2 (EC 2.3.1.9), encoded by Q88L84_PSEPK.

metacyc:acetyl-CoA fermentation to butanoate II
- CoA + acetoacetyl-CoA => 2 acetyl-CoA in the cytoplasm. R43732CB3_1 (EC 2.3.1.9), encoded by FADA_PSEPK or Q88KS4_PSEPK.
- CoA + acetoacetyl-CoA <=> 2 acetyl-CoA in the cytoplasm. R43732CB3_2 (EC 2.3.1.9), encoded by Q88L84_PSEPK.

metacyc:ethylmalonyl-CoA pathway
- CoA + acetoacetyl-CoA => 2 acetyl-CoA in the cytoplasm. R43732CB3_1 (EC 2.3.1.9), encoded by FADA_PSEPK or Q88KS4_PSEPK.
- CoA + acetoacetyl-CoA <=> 2 acetyl-CoA in the cytoplasm. R43732CB3_2 (EC 2.3.1.9), encoded by Q88L84_PSEPK.

metacyc:isopropanol biosynthesis (engineered)
- CoA + acetoacetyl-CoA => 2 acetyl-CoA in the cytoplasm. R43732CB3_1 (EC 2.3.1.9), encoded by FADA_PSEPK or Q88KS4_PSEPK.
- CoA + acetoacetyl-CoA <=> 2 acetyl-CoA in the cytoplasm. R43732CB3_2 (EC 2.3.1.9), encoded by Q88L84_PSEPK.

metacyc:polyhydroxybutanoate biosynthesis
- CoA + acetoacetyl-CoA => 2 acetyl-CoA in the cytoplasm. R43732CB3_1 (EC 2.3.1.9), encoded by FADA_PSEPK or Q88KS4_PSEPK.
- CoA + acetoacetyl-CoA <=> 2 acetyl-CoA in the cytoplasm. R43732CB3_2 (EC 2.3.1.9), encoded by Q88L84_PSEPK.

metacyc:pyruvate fermentation to acetone
- CoA + acetoacetyl-CoA => 2 acetyl-CoA in the cytoplasm. R43732CB3_1 (EC 2.3.1.9), encoded by FADA_PSEPK or Q88KS4_PSEPK.
- CoA + acetoacetyl-CoA <=> 2 acetyl-CoA in the cytoplasm. R43732CB3_2 (EC 2.3.1.9), encoded by Q88L84_PSEPK.

metacyc:vanillin and vanillate degradation I
- H2O + 4-hydroxy 3-methoxybenzaldehyde + NAD(+) => 2 H(+) + NADH + vanillate in the cytoplasm. R45EEEF4C (EC 1.2.1.67), encoded by Q88HJ9_PSEPK.

metacyc:3,8-divinyl-chlorophyllide a biosynthesis I (aerobic, light-dependent)
- 4 H(+) + uroporphyrinogen III => 4 CO2 + coproporphyrinogen III in the cytoplasm. R4799A1CC (EC 4.1.1.37), encoded by DCUP_PSEPK.
- 2 H(+) + O2 + coproporphyrinogen III => 2 CO2 + 2 H2O + protoporphyrinogen IX in the cytoplasm. RE7CA1416 (EC 1.3.3.3), encoded by HEM6_PSEPK.

metacyc:3,8-divinyl-chlorophyllide a biosynthesis II (anaerobic)
- 4 H(+) + uroporphyrinogen III => 4 CO2 + coproporphyrinogen III in the cytoplasm. R4799A1CC (EC 4.1.1.37), encoded by DCUP_PSEPK.
- 2 S-adenosyl-L-methionine + coproporphyrinogen III => 2 CO2 + 2 5'-deoxyadenosine + protoporphyrinogen IX + 2 L-methionine in the cytoplasm. R8C29940F (EC 1.3.98.3, 1.3.99.22), encoded by Q88F35_PSEPK.

metacyc:3,8-divinyl-chlorophyllide a biosynthesis III (aerobic, light independent)
- 4 H(+) + uroporphyrinogen III => 4 CO2 + coproporphyrinogen III in the cytoplasm. R4799A1CC (EC 4.1.1.37), encoded by DCUP_PSEPK.
- 2 H(+) + O2 + coproporphyrinogen III => 2 CO2 + 2 H2O + protoporphyrinogen IX in the cytoplasm. RE7CA1416 (EC 1.3.3.3), encoded by HEM6_PSEPK.

metacyc:heme biosynthesis IV (Gram-positive bacteria)
- 4 H(+) + uroporphyrinogen III => 4 CO2 + coproporphyrinogen III in the cytoplasm. R4799A1CC (EC 4.1.1.37), encoded by DCUP_PSEPK.

metacyc:L-lysine biosynthesis IV
- 2-oxoglutarate + L-2-aminoadipate <=> 2-oxoadipate + L-glutamate in the cytoplasm. R47B7A297 (EC 2.6.1.39), no gene assigned.

metacyc:L-lysine biosynthesis V
- 2-oxoglutarate + L-2-aminoadipate <=> 2-oxoadipate + L-glutamate in the cytoplasm. R47B7A297 (EC 2.6.1.39), no gene assigned.

metacyc:L-lysine degradation XI (mammalian)
- 2-oxoglutarate + L-2-aminoadipate <=> 2-oxoadipate + L-glutamate in the cytoplasm. R47B7A297 (EC 2.6.1.39), no gene assigned.

seed:Lysine biosynthesis AAA pathway 2
- 2-oxoglutarate + L-2-aminoadipate <=> 2-oxoadipate + L-glutamate in the cytoplasm. R47B7A297 (EC 2.6.1.39), no gene assigned.

seed:Lysine biosynthesis AAA pathway 2/AcetylCoA to Lysine
- 2-oxoglutarate + L-2-aminoadipate <=> 2-oxoadipate + L-glutamate in the cytoplasm. R47B7A297 (EC 2.6.1.39), no gene assigned.

metacyc:benzoate degradation I (aerobic)
- H(+) + NADH + benzoate + O2 => (1R,6S)-1,6-dihydroxycyclohexa-2,4-diene-1-carboxylate + NAD(+) in the cytoplasm. R4825A25E (EC 1.14.12.10), encoded by (Q88I38_PSEPK and Q88I39_PSEPK and Q88I40_PSEPK) or (pWW0_100 and pWW0_101 and pWW0_102).
- (1R,6S)-1,6-dihydroxycyclohexa-2,4-diene-1-carboxylate + NAD(+) => NADH + CO2 + catechol in the cytoplasm. RA166E429 (EC 1.3.1.25), encoded by Q88I37_PSEPK or pWW0_099.